One subsystem of NL_bin_38_pep (JianfengLiu1/Biohydrogen_GEMs_iMeta), a genome-scale metabolic model of an organism or community that the file does not name: 6 reactions and 6 genes.
The model file names no subsystems; reactions are grouped by the subsystem or pathway that their identifiers have in BiGG, VMH, KEGG or MetaCyc, so a group may be only a fragment of its pathway.

1. Alanyl aminopeptidase (cys-gly), EC 3.4.11.1, 3.4.11.2, 3.4.11.23, 3.4.13.-, 3.4.13.18
   Cys Gly + H2O -> L-Cysteine + Glycine  (cytosol)
   Genes: NL_bin_38_GM001281 or NL_bin_38_GM001646

2. Cysteine Desulfhydrase, EC 4.4.1.1, 4.4.1.28, 4.4.1.8
   L-Cysteine + H2O -> Hydrogen sulfide + Ammonium + Pyruvate  (cytosol)
   Genes: NL_bin_38_GM000206 or NL_bin_38_GM001467

3. Cysteine synthase, EC 2.5.1.47, 2.5.1.65
   O-Acetyl-L-serine + Hydrogen sulfide -> Acetate + L-Cysteine + H+  (cytosol)
   Genes: NL_bin_38_GM000594 or NL_bin_38_GM000669

4. Cysteine synthase, EC 2.5.1.47, 2.5.1.65
   O-Acetyl-L-serine + Hydrogen sulfide -> Acetate + L-Cysteine + H+  (cytosol)
   Genes: NL_bin_38_GM000594

5. Serine O-acetyltransferase, EC 2.3.1.30
   Acetyl-CoA + L-Serine <-> O-Acetyl-L-serine + CoA  (cytosol)

6. Cysteine synthase  Thiosulfate, EC 2.5.1.47, 2.5.1.49, 4.2.99.8
   O-Acetyl-L-serine + Reduced thioredoxin + Thiosulfate -> Acetate + L-Cysteine + H+ + Sulfite + Oxidized thioredoxin  (cytosol)
   Genes: NL_bin_38_GM000594

Genes: NL_bin_38_GM000594, NL_bin_38_GM001281, NL_bin_38_GM001646, NL_bin_38_GM000206, NL_bin_38_GM001467, NL_bin_38_GM000669

Subsystem: Cysteine Metabolism